Cardiolipin Biosynthesis CL(18:1(9Z)/22:5(4Z,7Z,10Z,13Z,16Z)/14:0/20:4(5Z,8Z,11Z,14Z)) (SMP0293359, PW298985)

Organism: Mus musculus
Category: Metabolite Pathway / Metabolic
Propagated by homology from PW217613

Summary:
Cardiolipin (CL) is an important component of the inner mitochondrial membrane where it constitutes about 20% of the total lipid composition. It is essential for the optimal function of numerous enzymes that are involved in mitochondrial energy metabolism (Wikipedia). Cardiolipin biosynthesis occurs mainly in the mitochondria, but there also exists an alternative synthesis route for CDP-diacylglycerol that takes place in the endoplasmic reticulum. This second route may supplement this pathway. All membrane-localized enzymes are coloured dark green in the image. First, dihydroxyacetone phosphate (or glycerone phosphate) from glycolysis is used by the cytosolic enzyme glycerol-3-phosphate dehydrogenase [NAD(+)] to synthesize sn-glycerol 3-phosphate. Second, the mitochondrial outer membrane enzyme glycerol-3-phosphate acyltransferase esterifies an acyl-group to the sn-1 position of sn-glycerol 3-phosphate to form 1-acyl-sn-glycerol 3-phosphate (lysophosphatidic acid or LPA). Third, the enzyme 1-acyl-sn-glycerol-3-phosphate acyltransferase converts LPA into phosphatidic acid (PA or 1,2-diacyl-sn-glycerol 3-phosphate) by esterifying an acyl-group to the sn-2 position of the glycerol backbone. PA is then transferred to the inner mitochondrial membrane to continue cardiolipin synthesis. Fourth, magnesium-dependent phosphatidate cytidylyltransferase catalyzes the conversion of PA into CDP-diacylglycerol. Fifth, CDP-diacylglycerol--glycerol-3-phosphate 3-phosphatidyltransferase synthesizes phosphatidylglycerophosphate (PGP). Sixth, phosphatidylglycerophosphatase and protein-tyrosine phosphatase dephosphorylates PGP to form phosphatidylglycerol (PG). Last, cardiolipin synthase catalyzes the synthesis of cardiolipin by transferring a phosphatidyl group from a second CDP-diacylglycerol to PG. It requires a divalent metal cation cofactor.

Reactions among these elements:
1. Dihydroxyacetone phosphate + NADH => Glycerol 3-phosphate + NAD; enzyme: Glycerol-3-phosphate dehydrogenase [NAD(+)], cytoplasmic (Gpd1)
2. Oleoyl-CoA + Glycerol 3-phosphate => Coenzyme A + LysoPA(18:1(9Z)/0:0); enzyme: Glycerol-3-phosphate acyltransferase (Gpam), glycerol-3-phosphate acyltransferase
3. LysoPA(18:1(9Z)/0:0) + Osbondoyl-CoA => PA(18:1(9Z)/22:5(4Z,7Z,10Z,13Z,16Z)) + Coenzyme A; enzyme: 1-Acyl-sn-glycerol-3-phosphate acyltransferase epsilon (Agpat5)
4. Cytidine triphosphate + PA(18:1(9Z)/22:5(4Z,7Z,10Z,13Z,16Z)) => Pyrophosphate + CDP-DG(18:1(9Z)/22:5(4Z,7Z,10Z,13Z,16Z)); enzyme: Phosphatidate cytidylyltransferase 2 (Cds2)
5. CDP-DG(18:1(9Z)/22:5(4Z,7Z,10Z,13Z,16Z)) + Glycerol 3-phosphate => PGP(18:1(9Z)/22:5(4Z,7Z,10Z,13Z,16Z)) + Cytidine monophosphate; enzyme: CDP-diacylglycerol--glycerol-3-phosphate 3-phosphatidyltransferase, mitochondrial (Pgs1)

Proteins:
Glycerol-3-phosphate dehydrogenase [NAD(+)], cytoplasmic (Gpd1, P13707); Glycerol-3-phosphate dehydrogenase [NAD(+)], cytoplasmic (Gpd1, Q5DTS5); 1-Acyl-sn-glycerol-3-phosphate acyltransferase epsilon (Agpat5, Q9D1E8); 1-acyl-sn-glycerol-3-phosphate acyltransferase epsilon (Agpat5, Q8CGN6); Phosphatidate cytidylyltransferase 2 (Cds2, Q99L43); Phosphatidate cytidylyltransferase 2 (Cds2, Q6NSU1); CDP-diacylglycerol--glycerol-3-phosphate 3-phosphatidyltransferase, mitochondrial (Pgs1, Q8BHF7); CDP-diacylglycerol--glycerol-3-phosphate 3-phosphatidyltransferase, mitochondrial (Pgs1, Q8R4R7); Phosphatidylglycerophosphatase and protein-tyrosine phosphatase 1 (Ptpmt1, Q66GT5); Phosphatidylglycerophosphatase and protein-tyrosine phosphatase 1 (Ptpmt1, Q9D622); Glycerol-3-phosphate acyltransferase; Cardiolipin synthase

Genes in the diagram:
Gpam, Crls1

Metabolites:
CDP-DG(14:0/20:4(5Z,8Z,11Z,14Z)); CDP-DG(18:1(9Z)/22:5(4Z,7Z,10Z,13Z,16Z)); Coenzyme A; Cytidine monophosphate; Cytidine triphosphate; Dihydroxyacetone phosphate; Glycerol 3-phosphate; Hydrogen Ion; LysoPA(18:1(9Z)/0:0); NAD; NADH; Oleoyl-CoA; Osbondoyl-CoA; PA(18:1(9Z)/22:5(4Z,7Z,10Z,13Z,16Z)); PG(16:0/16:0); PGP(18:1(9Z)/22:5(4Z,7Z,10Z,13Z,16Z)); Phosphate; Pyrophosphate; Water

References:
PMID 3027100, PMID 3755721, PMID 3015943, PMID 1721057, PMID 16682971, PMID 16141072